Glycine, serine and threonine metabolism in Helicobacter pylori J99
Subsystem of 85963.7 (emmamglass/PATHGENN), a genome-scale metabolic model of Helicobacter pylori J99. It holds 18 reactions and 17 genes.
The model file names no subsystems; reactions are grouped by the subsystem or pathway that their identifiers have in BiGG, VMH, KEGG or MetaCyc, so a group may be only a fragment of its pathway.
Identifiers like hpj:jhp_0984 are KEGG genes, often of other species, which seem to stand in for this genome's matching genes.

reaction | equation | compartment | EC | gene rule | PMID
rxn31801_c: Phosphoglycerate Dehydrogenase | 3-Phosphoglycerate + NAD ⇌ 3-Phosphonooxypyruvate + NADH + H+ | cytosol | 1.1.1.95 | hpj:jhp_0984 | -
rxn38153_c: ATP:L-homoserine O-phosphotransferase | L-Homoserine + ATP → O-Phospho-L-homoserine + ADP + H+ | cytosol | 2.7.1.39 | hpj:jhp_0375 | -
rxn31088_c: O-Phospho-L-homoserine phospho-lyase (adding water) | H2O + O-Phospho-L-homoserine → L-Threonine + Phosphate | cytosol | 4.2.3.1, 4.2.99.2 | hpj:jhp_0090 | -
rxn32996_c: Threonine Aldolase | L-Threonine → Glycine + Acetaldehyde | cytosol | 4.1.2.5 | - | -
rxn38130_c: 5,10-Methylenetetrahydrofolate:glycine hydroxymethyltransferase | L-Serine + Tetrahydrofolate ⇌ H2O + Glycine + 5-10-Methylenetetrahydrofolate | cytosol | 2.1.2.1 | hpj:jhp_0171 | -
rxn35212_c: Glycine Transaminase | L-Glutamate + Glyoxalate ⇌ 2-Oxoglutarate + Glycine | cytosol | 2.6.1.4, 2.6.1.44 | psyc:DABAL43B_1131 | -
rxn33134_c: Serine--Glyoxylate Aminotransferase | Glyoxalate + L-Serine ⇌ Glycine + Hydroxypyruvate | cytosol | 2.6.1.45 | psyc:DABAL43B_1131 | -
rxn27943_c: D-Glycerate Dehydrogenase | Glycerate + NAD ⇌ Hydroxypyruvate + NADH + H+ | cytosol | 1.1.1.26, 1.1.1.29, 1.1.1.81 | hpi:hp908_0105 | -
rxn33642_c: Serine--Pyruvate Aminotransferase | Pyruvate + L-Serine ⇌ L-Alanine + Hydroxypyruvate | cytosol | 2.6.1.51 | psyc:DABAL43B_1131 | -
rxn01142_c: Creatine amidinohydrolase | Creatine + H2O → Urea + Sarcosine | cytosol | 3.5.3.3 | djj:COP05_06865 or mamo:A6B35_32655 | -
rxn27724_c: Aspartate Kinase | ATP + L-Aspartate ⇌ ADP + 4-Phospho-L-aspartate | cytosol | 2.7.2.4 | hpj:jhp_1150 | -
rxn33374_c: Aspartate-Semialdehyde Dehydrogenase | 4-Phospho-L-aspartate + NADPH + H+ ⇌ L-Aspartate4-semialdehyde + NADP + Phosphate | cytosol | 1.2.1.11 | kci:CKCE_0405 or hpj:jhp_1114 | -
rxn27933_c: Homoserine Dehydrogenase | NAD + L-Homoserine ⇌ NADH + H+ + L-Aspartate4-semialdehyde | cytosol | 1.1.1.3 | hpj:jhp_0761 | -
rxn27932_c: Homoserine Dehydrogenase | NADP + L-Homoserine ⇌ NADPH + H+ + L-Aspartate4-semialdehyde | cytosol | 1.1.1.3 | hpj:jhp_0761 | -
rxn30983_c: L-O-Phosphoserine phosphohydrolase | phosphoserine + H2O → Phosphate + L-Serine | cytosol | 3.1.3.3 | hpj:jhp_0597 | -
rxn33994_c: Tryptophan Synthase | L-Serine + Indoleglycerol phosphate ⇌ H2O + L-Tryptophan + Glyceraldehyde3-phosphate | cytosol | 4.2.1.20 | hpj:jhp_1199 or hpj:jhp_1198 | -
rxn32961_c: L-Serine Ammonia-Lyase | L-Serine → NH3 + Pyruvate | cytosol | 4.2.1.13, 4.3.1.17, 4.3.1.19 | hpj:jhp_0120 | -
rxn06044_c: Cdp-Diacylglycerol:L-Serine 3-Phosphatidyltransferase | L-Serine + CDP-diacylglycerol ⇌ CMP + H+ + ps_BS | cytosol | 2.7.8.8 | hpj:jhp_0354 | -